Glycerolipid metabolism in an organism or community that the file does not name
Subsystem of Pseudomonas_A_stutzeri_MAG_01_testmultiplegenomes (TheMEMOLab/SalmonMicrobialGenomeAtlas_SMGA), a genome-scale metabolic model of an organism or community that the file does not name. It holds 3 reactions and 14 genes.
The model file names no subsystems; reactions are grouped by the subsystem or pathway that their identifiers have in BiGG, VMH, KEGG or MetaCyc, so a group may be only a fragment of its pathway.

1. ATP glycerol 3 phosphotransferase (R_rxn00615), EC 2.7.1.30
   ATP + Glycerol -> H+ + ADP + Glycerol 3-phosphate  (cytosol)
   Genes: Pseudomonas_A_stutzeri_MAG_01__testmultiplegenomes.RAST.CDS.3029

2. Glycerol NAD plus oxidoreductase (R_rxn00763), EC 1.1.1.-, 1.1.1.1, 1.1.1.21
   Nicotinamide adenine dinucleotide + Glycerol <-> H+ + Nicotinamide adenine dinucleotide - reduced + D-Glyceraldehyde  (cytosol)
   Genes: Pseudomonas_A_stutzeri_MAG_01__testmultiplegenomes.RAST.CDS.4063 or Pseudomonas_A_stutzeri_MAG_01__testmultiplegenomes.RAST.CDS.2357 or Pseudomonas_A_stutzeri_MAG_01__testmultiplegenomes.RAST.CDS.418 or Pseudomonas_A_stutzeri_MAG_01__testmultiplegenomes.RAST.CDS.1337 or Pseudomonas_A_stutzeri_MAG_01__testmultiplegenomes.RAST.CDS.2930 or Pseudomonas_A_stutzeri_MAG_01__testmultiplegenomes.RAST.CDS.2840 or Pseudomonas_A_stutzeri_MAG_01__testmultiplegenomes.RAST.CDS.3874

3. D Glyceraldehyde NAD plus oxidoreductase (R_rxn01286), EC 1.2.1.3
   H2O + Nicotinamide adenine dinucleotide + D-Glyceraldehyde -> 2 H+ + Nicotinamide adenine dinucleotide - reduced + glyc_R  (cytosol)
   Genes: Pseudomonas_A_stutzeri_MAG_01__testmultiplegenomes.RAST.CDS.411 or Pseudomonas_A_stutzeri_MAG_01__testmultiplegenomes.RAST.CDS.1164 or Pseudomonas_A_stutzeri_MAG_01__testmultiplegenomes.RAST.CDS.3381 or Pseudomonas_A_stutzeri_MAG_01__testmultiplegenomes.RAST.CDS.1568 or Pseudomonas_A_stutzeri_MAG_01__testmultiplegenomes.RAST.CDS.1800 or Pseudomonas_A_stutzeri_MAG_01__testmultiplegenomes.RAST.CDS.1799